One subsystem of GCA_040096145.1 (dienerlab/2026_strain_course), a genome-scale metabolic model of an organism or community that the file does not name: 10 reactions and 8 genes.

- Homocysteine + 5-Methyltetrahydrofolate => L-Methionine + Tetrahydrofolate in the cytosol. 5-Methyltetrahydrofolate:L-homocysteine S-methyltransferase (EC 2.1.1.13), encoded by JBBMFH010000030_1_49.
- ATP + Formate + Tetrahydrofolate => Phosphate + ADP + 10-Formyltetrahydrofolate in the cytosol. Formate:tetrahydrofolate ligase (ADP-forming) (EC 6.3.4.3), no gene assigned.
- H2O + 10-Formyltetrahydrofolate => H+ + Formate + Tetrahydrofolate in the cytosol. 10-Formyltetrahydrofolate amidohydrolase (EC 3.5.1.10), encoded by JBBMFH010000021_1_42.
- H2O + Glycine + 5-10-Methylenetetrahydrofolate <=> L-Serine + Tetrahydrofolate in the cytosol. 5,10-Methylenetetrahydrofolate:glycine hydroxymethyltransferase (EC 2.1.2.1), encoded by JBBMFH010000015_1_38.
- L-Serine + H4MPT => H2O + Glycine + 5,10-Methylenetetrahydromethanopterin in the cytosol. 5,10-methylenetetrahydromethanopterin:glycine hydroxymethyltransferase (EC 2.1.2.1), encoded by JBBMFH010000015_1_38. Closed in the default model.
- NAD + Glycine + Tetrahydrofolate => CO2 + NH3 + NADH + 5-10-Methylenetetrahydrofolate in the cytosol. glycine synthase (EC 1.4.4.2), encoded by JBBMFH010000016_1_111 or JBBMFH010000034_1_45.
- NADP + 5-10-Methylenetetrahydrofolate <=> NADPH + 5-10-Methenyltetrahydrofolate in the cytosol. 5,10-methylenetetrahydrofolate:NADP+ oxidoreductase (EC 1.5.1.5), encoded by JBBMFH010000006_1_122.
- H2O + 5-10-Methenyltetrahydrofolate <=> H+ + 10-Formyltetrahydrofolate in the cytosol. 5,10-Methenyltetrahydrofolate 5-hydrolase(decyclizing) (EC 3.5.4.9), encoded by JBBMFH010000006_1_122.
- ATP + 5-Formyltetrahydrofolate => Phosphate + ADP + 5-10-Methenyltetrahydrofolate in the cytosol. 5-Formyltetrahydrofolate cyclo-ligase (ADP-forming) (EC 6.3.3.2), encoded by JBBMFH010000016_1_103.
- 5-Methyltetrahydropteroyltri-L-glutamate + Selenohomocysteine <=> Tetrahydropteroyltri-L-glutamate + Selenomethionine in the cytosol. 5-methyltetrahydropteroyltri-L-glutamate:L-selenohomocysteine Se-methyltransferase (EC 2.1.1.13), encoded by JBBMFH010000018_1_37 or JBBMFH010000030_1_49.

Genes: JBBMFH010000021_1_42, JBBMFH010000015_1_38, JBBMFH010000030_1_49, JBBMFH010000006_1_122, JBBMFH010000016_1_111, JBBMFH010000034_1_45, JBBMFH010000016_1_103, JBBMFH010000018_1_37

Subsystem: folate transformations I